N10-formyl-tetrahydrofolate biosynthesis in an organism or community that the file does not name
Subsystem of gapseq_com (YunliEricHsieh/IMIC), a genome-scale metabolic model of an organism or community that the file does not name. It holds 25 reactions and 27 genes.
The model file names no subsystems; reactions are grouped by the subsystem or pathway that their identifiers have in BiGG, VMH, KEGG or MetaCyc, so a group may be only a fragment of its pathway.

1. 5-Formyltetrahydrofolate cyclo-ligase (ADP-forming) (MNXR153621_c8)
   5-Formyltetrahydrofolate-c0 + ATP-c0 => ADP-c0 + 5-10-Methenyltetrahydrofolate-c0 + Phosphate-c0  (c 8)
   Genes: HLX50_06775 or HLX50_22930

2. 5,10-Methenyltetrahydrofolate 5-hydrolase (decyclizing) (MNXR188454_c8)
   5-10-Methenyltetrahydrofolate-c0 + H2O-c0 => H+-c0 + 10-Formyltetrahydrofolate-c0  (c 8)
   Genes: HLX50_00875

3. 5,10-Methenyltetrahydrofolate 5-hydrolase (decyclizing) (MNXR188454_c8_r)
   H+-c0 + 10-Formyltetrahydrofolate-c0 => 5-10-Methenyltetrahydrofolate-c0 + H2O-c0  (c 8)
   Genes: HLX50_21900

4. 5,10-methylenetetrahydrofolate:NADP+ oxidoreductase (MNXR188456_c8_r)
   5-10-Methenyltetrahydrofolate-c0 + NADPH-c0 => 5-10-Methylenetetrahydrofolate-c0 + NADP-c0  (c 8)
   Genes: HLX50_21005

5. 5,10-Methylenetetrahydrofolate:glycine hydroxymethyltransferase (MNXR188117_c8)
   5-10-Methylenetetrahydrofolate-c0 + Glycine-c0 + H2O-c0 => Tetrahydrofolate-c0 + L-Serine-c0  (c 8)
   Genes: HLX50_22930

6. 5,6,7,8-tetrahydrofolate:NAD+ oxidoreductase (MNXR190916_c8)
   Tetrahydrofolate-c0 + NAD-c0 => H+-c0 + NADH-c0 + Dihydrofolate-c0  (c 8)
   Genes: HLX50_22355

7. 5-methyltetrahydrofolate:NAD+ oxidoreductase (MNXR145716_c8)
   H+-c0 + NADH-c0 + 5-10-Methylenetetrahydrofolate-c0 => 5-Methyltetrahydrofolate-c0 + NAD-c0  (c 8)
   Genes: HLX50_07905

8. 5-Methyltetrahydrofolate:L-homocysteine S-methyltransferase (MNXR145582_c8)
   5-Methyltetrahydrofolate-c0 + Homocysteine-c0 => Tetrahydrofolate-c0 + L-Methionine-c0  (c 8)
   Genes: HLX50_10425

9. 5,6,7,8-tetrahydrofolate:NADP+ oxidoreductase (MNXR190914_c8)
   Tetrahydrofolate-c0 + NADP-c0 => H+-c0 + Dihydrofolate-c0 + NADPH-c0  (c 8)

10. 5-methyltetrahydrofolate:NADP+ oxidoreductase (MNXR145718_c8)
   H+-c0 + 5-10-Methylenetetrahydrofolate-c0 + NADPH-c0 => 5-Methyltetrahydrofolate-c0 + NADP-c0  (c 8)
   Genes: HLX50_08040

11. 5,10-methylenetetrahydrofolate:NADP+ oxidoreductase (MNXR188456_c8)
   5-10-Methylenetetrahydrofolate-c0 + NADP-c0 => 5-10-Methenyltetrahydrofolate-c0 + NADPH-c0  (c 8)
   Genes: HLX50_04835

12. dihydrofolate:NADP+ oxidoreductase (MNXR97400_c8)
   H+-c0 + Folate-c0 + NADPH-c0 => Dihydrofolate-c0 + NADP-c0  (c 8)
   Genes: HLX50_18905 or HLX50_21315

13. dihydrofolate:NAD+ oxidoreductase (MNXR97399_c8)
   Dihydrofolate-c0 + NAD-c0 => H+-c0 + NADH-c0 + Folate-c0  (c 8)
   Genes: HLX50_09400

14. 5,6,7,8-tetrahydrofolate:NAD+ oxidoreductase (MNXR104809_c8)
   2 H+-c0 + 2 NADH-c0 + Folate-c0 => Tetrahydrofolate-c0 + 2 NAD-c0  (c 8)
   Genes: HLX50_08055

15. 5,10-Methylenetetrahydrofolate:glycine hydroxymethyltransferase (MNXR188117_c8_r)
   Tetrahydrofolate-c0 + L-Serine-c0 => 5-10-Methylenetetrahydrofolate-c0 + Glycine-c0 + H2O-c0  (c 8)
   Genes: HLX50_20750

16. 5,10-Methylenetetrahydrofolate:dUMP C-methyltransferase (MNXR188916_c8)
   5-10-Methylenetetrahydrofolate-c0 + dUMP-c0 => dTMP-c0 + Dihydrofolate-c0  (c 8)
   Genes: HLX50_22350

17. TMDSf (MNXR191201_c8_r)
   H+-c0 + Tetrahydrofolate-c0 + FMN-c0 + dTMP-c0 => 5-10-Methylenetetrahydrofolate-c0 + FMNH2-c0 + dUMP-c0  (c 8)
   Genes: HLX50_07855

18. TMDSf (MNXR191201_c8)
   5-10-Methylenetetrahydrofolate-c0 + FMNH2-c0 + dUMP-c0 => H+-c0 + Tetrahydrofolate-c0 + FMN-c0 + dTMP-c0  (c 8)
   Genes: HLX50_05355 or HLX50_09775 or HLX50_10420 or HLX50_18945 or HLX50_19225

19. 5,6,7,8-tetrahydrofolate:NADP+ oxidoreductase (MNXR188902_c8)
   2 H+-c0 + Folate-c0 + 2 NADPH-c0 => Tetrahydrofolate-c0 + 2 NADP-c0  (c 8)

20. 5,6,7,8-tetrahydrofolate:NAD+ oxidoreductase (MNXR190916_c8_r)
   H+-c0 + NADH-c0 + Dihydrofolate-c0 => Tetrahydrofolate-c0 + NAD-c0  (c 8)
   Genes: HLX50_11720

21. 5,6,7,8-tetrahydrofolate:NADP+ oxidoreductase (MNXR190914_c8_r)
   H+-c0 + Dihydrofolate-c0 + NADPH-c0 => Tetrahydrofolate-c0 + NADP-c0  (c 8)
   Genes: HLX50_20650

22. dihydrofolate:NAD+ oxidoreductase (MNXR97399_c8_r)
   H+-c0 + NADH-c0 + Folate-c0 => Dihydrofolate-c0 + NAD-c0  (c 8)
   Genes: HLX50_02140

23. 5,10-methylenetetrahydromethanopterin:glycine hydroxymethyltransferase (MNXR112540_c8)
   H4MPT-c0 + L-Serine-c0 => 5,10-Methylenetetrahydromethanopterin-c0 + Glycine-c0 + H2O-c0  (c 8)
   Genes: HLX50_20120

24. 5-methyltetrahydropteroyltri-L-glutamate:L-selenohomocysteine Se-methyltransferase (MNXR112794_c8)
   Selenohomocysteine-c0 + 5-Methyltetrahydropteroyltri-L-glutamate-c0 => Tetrahydropteroyltri-L-glutamate-c0 + Selenomethionine-c0  (c 8)
   Genes: HLX50_22555

25. 5-methyltetrahydropteroyltri-L-glutamate:L-selenohomocysteine Se-methyltransferase (MNXR112794_c8_r)
   Tetrahydropteroyltri-L-glutamate-c0 + Selenomethionine-c0 => Selenohomocysteine-c0 + 5-Methyltetrahydropteroyltri-L-glutamate-c0  (c 8)

Genes: HLX50_22355, HLX50_22930, HLX50_10425, HLX50_04835, HLX50_08040, HLX50_00875, HLX50_22350, HLX50_09400, HLX50_18905, HLX50_21315, HLX50_06775, HLX50_07905, HLX50_05355, HLX50_09775, HLX50_10420, HLX50_18945, HLX50_19225, HLX50_08055, HLX50_20120, HLX50_22555, HLX50_11720, HLX50_20650, HLX50_20750, HLX50_21005, HLX50_21900, HLX50_02140, HLX50_07855